One subsystem of EMBL GEMs Veillonella magna DSM 19857, a genome-scale metabolic model of Veillonella magna DSM 19857: 3 reactions and 1 gene.
The model file names no subsystems; reactions are grouped by the subsystem or pathway that their identifiers have in BiGG, VMH, KEGG or MetaCyc, so a group may be only a fragment of its pathway.

1. Deoxycytidine kinase, EC 2.7.1.145, 2.7.1.213, 2.7.1.74
   ATP + Deoxycytidine -> ADP + DCMP + H+  (cytosol)

2. Phosphoribosylaminoimidazole synthetase, EC 6.3.3.1
   ATP + 2-(Formamido)-N1-(5-phospho-D-ribosyl)acetamidine -> ADP + 5-amino-1-(5-phospho-D-ribosyl)imidazole + H+ + Phosphate  (cytosol)
   Genes: WP_028254629.1

3. Uricase, EC 1.7.3.3
   2 H2O + O2 + Urate -> Allantoin + CO2 + Hydrogen peroxide  (cytosol)

Subsystem: Nucleotides and nucleic acids